One subsystem of RAW264_7_v3 (chebaleksandr/MACROPHAGE_BI_2018), a genome-scale metabolic model of Mus musculus: 6 reactions and 5 genes.

1. Cysteine oxidase, EC 1.13.11.20
   L-Cysteine + O2 => 3-Sulfino-L-alanine + 2 H+  (cytoplasm)
   Genes: Cdo1

2. 3-Sulfino-L-alanine carboxy-lyase, EC 4.1.1.29
   3-Sulfino-L-alanine + H+ => CO2 + Hypotaurine  (cytoplasm)
   Genes: (Csad) or (Gad1) or (Gad2) or (Gad1)

3. Hypotaurine oxidase
   2 H+ + 2 Hypotaurine + O2 => 2 Taurine  (cytoplasm)

4. Taurine transport (sodium symport) (cytosol to peroxisome)
   Sodium [cytoplasm] + Taurine [cytoplasm] <=> Sodium [peroxisome] + Taurine [peroxisome]
   Genes: Slc6a6

5. Cysteinesulfinic acid oxidase
   2 3-Sulfino-L-alanine + 2 H+ + O2 => 2 L-Cysteate  (cytoplasm)

6. 3-Sulfoalanine carboxy-lyase, EC 4.1.1.15, 4.1.1.29
   L-Cysteate + H+ => CO2 + Taurine  (cytoplasm)
   Genes: (Csad) or (Gad1) or (Gad2) or (Gad1)

Genes: Csad, Gad1, Gad2, Cdo1, Slc6a6

Subsystem: Taurine and hypotaurine metabolism